Thiamine metabolism in Phocaeicola plebeius DSM 17135
Subsystem of . (ModelSEED/MicrobiomeNotebooks), a genome-scale metabolic model of Phocaeicola plebeius DSM 17135. It holds 9 reactions and 8 genes.
The model file names no subsystems; reactions are grouped by the subsystem or pathway that their identifiers have in BiGG, VMH, KEGG or MetaCyc, so a group may be only a fragment of its pathway.

reaction | equation | compartment | EC | gene rule | PMID
ATP:4-amino-5-hydroxymethyl-2-methylpyrimidine 5-phosphotransferase | ATP + Toxopyrimidine → ADP + H+ + 4-Amino-5-phosphomethyl-2-methylpyrimidine | cytosol | 2.7.1.49 | CDLIDF_09525 or CDLIDF_15095 | -
ATP:4-amino-2-methyl-5-phosphomethylpyrimidine phosphotransferase | ATP + H+ + 4-Amino-5-phosphomethyl-2-methylpyrimidine → ADP + 4-Amino-2-methyl-5-diphosphomethylpyrimidine | cytosol | 2.7.4.7 | CDLIDF_09525 or CDLIDF_15095 | -
2-methyl-4-amino-5-hydroxymethylpyrimidine-diphosphate:4-methyl-5-(2-phosphoethyl)-thiazole 2-methyl-4-aminopyridine-5-methenyltransferase | 4-Methyl-5--2-phosphoethyl-thiazole + 4-Amino-2-methyl-5-diphosphomethylpyrimidine → PPi + Thiamine phosphate | cytosol | 2.5.1.3 | CDLIDF_12100 | -
ATP:thiamin-phosphate phosphotransferase | ATP + H+ + Thiamine phosphate → ADP + TPP | cytosol | 2.7.4.16 | CDLIDF_04225 | -
thiamine-phosphate diphosphorylase | 2 H+ + 4-Amino-2-methyl-5-diphosphomethylpyrimidine + 2-(2-Carboxy-4-methylthiazol-5-yl)ethyl phosphate → CO2 + PPi + Thiamine phosphate | cytosol | 2.5.1.3 | CDLIDF_12100 | -
ATP:thiamine diphosphotransferase | ATP + Thiamin → AMP + TPP + H+ | cytosol | 2.7.6.2 | CDLIDF_13840 or CDLIDF_13840 | -
1-Deoxy-D-xylulose-5-phosphate pyruvate-lyase (carboxylating) | Pyruvate + H+ + Glyceraldehyde3-phosphate → CO2 + 1-deoxy-D-xylulose5-phosphate | cytosol | 2.2.1.7 | CDLIDF_06380 | -
2-(2-carboxy-4-methylthiazol-5-yl)ethyl phosphate isomerase | (2R,5Z)-4-methyl-5-[2-(phosphonatooxy)ethylidene]-2,5-dihydro-1,3-thiazole-2-carboxylate → 2-(2-Carboxy-4-methylthiazol-5-yl)ethyl phosphate | cytosol | 5.3.99.10 | CDLIDF_11875 | -
thiC (gene name) | S-Adenosyl-L-methionine + AIR → Formate + L-Methionine + H+ + CO + 4-Amino-5-phosphomethyl-2-methylpyrimidine + 5'-Deoxyadenosine | cytosol | 4.1.99.17 | CDLIDF_12090 | -